2702.99 (emmamglass/bacterialvaginosis_interactions): Drug metabolism - cytochrome P450
Organism: Gardnerella vaginalis
4 reactions and 2 genes.
The model file names no subsystems; reactions are grouped by the subsystem or pathway that their identifiers have in BiGG, VMH, KEGG or MetaCyc, so a group may be only a fragment of its pathway.
Identifiers like gvg:HMPREF0421_20841 are KEGG genes, often of other species, which seem to stand in for this genome's matching genes.

- 2-Phenyl-1,3-propanediol monocarbamate + NAD <-> 3-Carbamoyl-2-phenylpropionaldehyde + NADH + H+ in the cytosol. 2-phenyl-1,3-propanediol monocarbamate:NAD+ oxidoreductase (EC 1.1.1.1), encoded by gvg:HMPREF0421_20841.
- 4-Hydroxy-5-phenyltetrahydro-1,3-oxazin-2-one + NAD -> 5-Phenyl-1,3-oxazinane-2,4-dione + NADH + H+ in the cytosol. 4-hydroxy-5-phenyltetrahydro-1,3-oxazin-2-one:NAD+ oxidoreductase (EC 1.1.1.1), encoded by gvg:HMPREF0421_20841.
- Aldophosphamide + NADH + H+ <-> Alcophosphamide + NAD in the cytosol. alcophosphamide:NAD+ oxidoreductase (EC 1.1.1.1), encoded by gvg:HMPREF0421_20841.
- GSH + Aldophosphamide <-> 4-Glutathionyl cyclophosphamide + H2O in the cytosol. 4-Glutathionyl Cyclophosphamide Hydrolase (EC 2.5.1.18), encoded by abs:AZOBR_p1130155.